Psychrobacter_sp_S10_bc08_testmultiplegenomes (TheMEMOLab/SalmonMicrobialGenomeAtlas_SMGA): genome-scale metabolic model of an organism or community that the file does not name
File Psychrobacter_sp_S10_bc08_testmultiplegenomes.mat in the GitHub repository TheMEMOLab/SalmonMicrobialGenomeAtlas_SMGA.
Created by DEMETER, Molecular Systems Physiology group

The model has 1090 reactions, 1031 metabolites and 771 genes. Metabolites by compartment: cytosol 951, extracellular space 80.

Subsystems (reactions, genes):
- Glycerophospholipid metabolism: 147, 20
- Fatty acid synthesis: 91, 25
- Transport, extracellular: 90, 93
- Exchange/demand reaction: 87, 106
- Nucleotide interconversion: 59, 32
- Cell wall biosynthesis: 34, 27
- Lipopolysaccharide biosynthesis: 30, 12
- Valine, leucine, and isoleucine metabolism: 29, 32
- Pyruvate metabolism: 23, 34
- Arginine and proline metabolism: 22, 26
- Glycine, serine, alanine, and threonine metabolism: 22, 26
- Folate metabolism: 21, 17
- Glycolysis/gluconeogenesis: 20, 30
- NAD metabolism: 20, 22
- Ubiquinone and other terpenoid-quinone biosynthesis: 19, 6
- Methionine and cysteine metabolism: 18, 21
- Peptide metabolism: 18, 3
- Citric acid cycle: 17, 15
- Histidine metabolism: 15, 23
- Fatty acid oxidation: 14, 10
- Purine synthesis: 13, 12
- Phenylalanine metabolism: 13, 16
- Vitamin B12 metabolism: 12, 5
- Terpenoid backbone biosynthesis: 12, 7
- Lysine metabolism: 11, 9
- Vitamin B2 metabolism: 11, 13
- Vitamin B6 metabolism: 10, 7
- Glutamate metabolism: 10, 15
- CoA synthesis: 10, 6
- Pentose phosphate pathway: 10, 9
- Butanoate metabolism: 9, 15
- Propanoate metabolism: 9, 15
- Tryptophan metabolism: 9, 15
- Reactions with no subsystem: 9, 31
- Heme synthesis: 9, 8
- Pyrimidine catabolism: 8, 6
- Tyrosine metabolism: 8, 13
- Purine catabolism: 8, 12
- Pyrimidine synthesis: 8, 9
- Glutathione metabolism: 7, 7
- Aminosugar metabolism: 7, 8
- Alanine and aspartate metabolism: 7, 12
- Thiamine metabolism: 7, 4
- Glyoxylate and dicarboxylate metabolism: 7, 13
- Urea cycle: 6, 8
- Biotin metabolism: 6, 8
- Pentose and glucuronate interconversions: 4, 6
- Benzoate degradation: 4, 5
- Beta-alanine metabolism: 4, 7
- Nucleotide salvage pathway: 4, 3
- Tetrahydrobiopterin metabolism: 4, 4
- Sulfur metabolism: 4, 4
- Unassigned: 4, 4
- Cholesterol metabolism: 3, 2
- Inositol phosphate metabolism: 3, 1
- ROS detoxification: 3, 5
- Methane metabolism: 2, 1
- Fructose and mannose metabolism: 2, 3
- Nucleotide sugar metabolism: 2, 0
- Galactose metabolism: 2, 2
- Others: 2, 5
- Selenoamino acid metabolism: 2, 2
- Ascorbate and aldarate metabolism: 1, 1
- Aminobenzoate degradation: 1, 1
- Miscellaneous: 1, 1
- Inorganic ion metabolism: 1, 2
- Geraniol degradation: 1, 1
- Biosynthesis of siderophore group nonribosomal peptides: 1, 2
- Oxidative phosphorylation: 1, 1
- Lipoate metabolism: 1, 2
- CoA catabolism: 1, 1